One subsystem of reduced_model_S15 (LewisLabUCSD/iCHO3K), a genome-scale metabolic model of an organism or community that the file does not name: 6 reactions and 6 genes.

reaction | equation | compartment | EC | gene rule | PMID
GlcN-acylPI mannosyltransferase, endoplasmic reticulum | dolichyl phosphate d-mannose + glucosaminyl-acylphosphatidylinositol → H+ + dolichyl phosphate(2-) + mannosyl-glucosaminyl-acylphosphatidylinositiol (h2) | endoplasmic reticulum | - | Pigm and Pigx | -
H2 mannosyltransferase, endoplasmic reticulum | dolichyl phosphate d-mannose + mannosyl-glucosaminyl-acylphosphatidylinositiol (h2) → H+ + dolichyl phosphate(2-) + dimannosyl-glucosaminyl-acylphosphatidylinositol (h3) | endoplasmic reticulum | - | Pigv | -
H3 mannosyltransferase, endoplasmic reticulum | dolichyl phosphate d-mannose + dimannosyl-glucosaminyl-acylphosphatidylinositol (h3) → H+ + dolichyl phosphate(2-) + trimannosyl-glucosaminyl-acylphosphatidylinositol (h4) | endoplasmic reticulum | - | Pigb | -
H5 mannosyltransferase, endoplasmic reticulum | dolichyl phosphate d-mannose + phosphoethanolaminyl-mannosyl-glucosylaminyl-acylphosphatidylinositol (h5) → H+ + dolichyl phosphate(2-) + (mannosyl),(phosphoethanolaminyl)-mannosyl-glucosylaminyl-acylphosphatidylinositol (b) | endoplasmic reticulum | - | Pigv | -
B mannosyltransferase, endoplasmic reticulum | dolichyl phosphate d-mannose + (mannosyl),(phosphoethanolaminyl)-mannosyl-glucosylaminyl-acylphosphatidylinositol (b) → H+ + dolichyl phosphate(2-) + (dimannosyl),(phosphoethanolaminyl)-mannosyl-glucosylaminyl-acylphosphatidylinositol (h6) | endoplasmic reticulum | - | Pigb or Alg3 | -
H7 mannosyltransferase, endoplasmic reticulum | dolichyl phosphate d-mannose + (phosphoethanolaminyl-dimannosyl),(phosphoethanolaminyl)-mannosyl-glucosaminyl-acylphosphatidylinositol (h7) → H+ + dolichyl phosphate(2-) + ({[(mannosyl),(phosphoethanolaminyl)]-dimannosyl},{phosphoethanolaminyl})-mannosyl-glucosaminyl-acylphosphatidylinositol (m4b) | endoplasmic reticulum | - | Pigz | -

Subsystem: GLYCOSYLPHOSPHATIDYLINOSITOL-ANCHOR BIOSYNTHESIS